Benzoate degradation I (SMP0526316)

Organism: Escherichia coli IHE3034
Category: Metabolite Pathway / Metabolic
Propagated by homology from SMP0246328

Summary
Benzoate, an environmental pollutant, is utilized by bacteria such as Aromatoleum aromaticum to yield energy and carbon. While the precise transport mechanisms remain under research, it is proposed that benzoate is transported across the cell membrane passively or actively via transport proteins such as permeases and porins. Benzoate is then converted to benzoyl-CoA by benzoate-CoA ligase. Benzoyl-CoA then undergoes further degradation, catalyzed by enzymes like benzoyl-CoA reductase, leading to the formation of intermediate cyclohexane compounds which are ultimately converted into central metabolites that can enter the citrate cycle for further energy generation